One subsystem of Path2Models BMID000000141393, a genome-scale metabolic model of Acidobacterium capsulatum (strain ATCC 51196 / DSM 11244 / JCM 7670): 3 reactions and 4 genes.
The model assigns no subsystems; reactions are grouped by the KEGG pathway of their KEGG reaction, so a group may be only a fragment of its pathway. Arrows are two-way because the pipeline did not curate directions.

reaction | equation | compartment | EC | gene rule | PMID
chorismate hydroxymutase | chorismate(2-) <-> isochorismate(2-) | intracellular | 5.4.4.2, 5.4.99.6 | MetaCyc_GKF4_2828_MONOMER | -
Isochorismate pyruvate-hydrolase | H2O + isochorismate(2-) <-> 2,3-dihydroxy-2,3-dihydrobenzoate + pyruvate | intracellular | 3.3.2.1 | MetaCyc_GKF4_1372_MONOMER or MetaCyc_GKF4_3082_MONOMER | -
2,3-dihydro-2,3-dihydroxybenzoate:NAD+ oxidoreductase | H(+) + NADH(2-) + 2,3-dihydroxybenzoate <-> 2,3-dihydroxy-2,3-dihydrobenzoate + NAD(+) | intracellular | 1.3.1.28 | MetaCyc_GKF4_991_MONOMER | -

Genes: MetaCyc_GKF4_1372_MONOMER, MetaCyc_GKF4_3082_MONOMER, MetaCyc_GKF4_2828_MONOMER, MetaCyc_GKF4_991_MONOMER

Subsystem: Biosynthesis of siderophore group nonribosomal peptides